Drug metabolism - other enzymes in an organism or community that the file does not name
Subsystem of Automatically generated from KEGG database (SysBioChalmers/RAVEN), a genome-scale metabolic model of an organism or community that the file does not name. It holds 52 reactions.

1. capecitabine hydrolase, EC 3.1.1.1
   H2O + Capecitabine => CO2 + 5'-Deoxy-5-fluorocytidine + 1-Pentanol

2. 5'-deoxy-5-fluorocytidine aminohydrolase, EC 3.5.4.5
   H2O + 5'-Deoxy-5-fluorocytidine => NH3 + Doxifluridine

3. 5'-deoxy-5-fluorouridine:phosphate deoxy-alpha-D-ribosyltransferase, EC 2.4.2.4
   Phosphate + Doxifluridine => 5-FU + 5-Deoxyribose-1-phosphate

4. 5,6-dihydro-5-fluorouracil:NADP+ 5-oxidoreductase, EC 1.3.1.2
   NADPH + H+ + 5-FU => NADP + 5-Fluorodihydrouracil

5. 5,6-dihydro-5-fluorouracil amidohydrolase, EC 3.5.2.2
   H2O + 5-Fluorodihydrouracil => 2-Fluoro-3-ureidopropionic acid

6. alpha-fluoro-beta-ureidopropionic acid amidohydrolase, EC 3.5.1.6
   H2O + 2-Fluoro-3-ureidopropionic acid => CO2 + NH3 + alpha-Fluoro-beta-alanine

7. 5-fluorouridine:phosphate alpha-D-ribosyltransferase, EC 2.4.2.3
   Ribose 1-phosphate + 5-FU <=> Phosphate + 5-Fluorouridine

8. ATP:5-fluorouridine 5'-phosphotransferase, EC 2.7.1.48
   ATP + 5-Fluorouridine => ADP + 5-Fluorouridine monophosphate

9. ATP:5-fluorouridine-monophosphate phosphotransferase, EC 2.7.4.14
   ATP + 5-Fluorouridine monophosphate => ADP + C21748

10. 5-fluorodeoxyuridine-diphosphate:thioredoxin-disulfide 2'-oxidoreductase, EC 1.17.4.1
   trdrd + C21748 => H2O + trdox + C21750

11. ATP:5-fluorodeoxyuridine-diphosphate phosphotransferase, EC 2.7.4.6
   ATP + C21750 => ADP + C21751

12. 5-fluorodeoxyuridine-triphosphate diphosphohydrolase, EC 3.6.1.23
   H2O + C21751 => PPi + 5-Fluorodeoxyuridine monophosphate

13. ATP:5-fluorodeoxyuridine-monophosphate phosphotransferase, EC 2.7.4.14
   ATP + 5-Fluorodeoxyuridine monophosphate => ADP + C21750

14. ATP:5-fluorouridine-diphosphate phosphotransferase, EC 2.7.4.6
   ATP + C21748 => ADP + C21749

15. 5-fluorodeoxyuridine:phosphate deoxy-alpha-D-ribosyltransferase, EC 2.4.2.4
   deoxyribose-1-phosphate + 5-FU <=> Phosphate + Floxuridine

16. ATP:5-fluorodeoxyuridine 5'-phosphotransferase, EC 2.7.1.21
   ATP + Floxuridine => ADP + 5-Fluorodeoxyuridine monophosphate

17. 5-fluorouridine monophosphate:diphosphate phospho-alpha-D-ribosyl-transferase, EC 2.4.2.10
   PRPP + 5-FU => PPi + 5-Fluorouridine monophosphate

18. rxn12024, EC 1.14.14.-
   O2 + Reduced flavoprotein + Tegafur => H2O + Oxidized flavoprotein + 5-FU + Succindialdehyde

19. 6-thioguanosine monophosphate:diphosphate phospho-D-ribosyltransferase, EC 2.4.2.8
   PRPP + Thioguanine => PPi + 6-Thioguanosine monophosphate

20. S-adenosyl-L-methionine:6-thioguanosine monophosphate S-methyltransferase, EC 2.1.1.67
   S-Adenosyl-L-methionine + 6-Thioguanosine monophosphate => S-Adenosyl-homocysteine + 6-Methylthioguanosine monophosphate

21. acetyl-CoA: isoniazid N-acetyltransferase, EC 2.3.1.5
   Acetyl-CoA + Isoniazid => CoA + N-Acetylisoniazid

22. N-acetylisoniazid amidohydrolase, EC 3.1.1.1, 3.5.1.-
   H2O + N-Acetylisoniazid => Isonicotinic acid + Acetylhydrazine

23. rxn11780
   Glycine + Isonicotinic acid => Isonicotinylglycine
   Note: Incomplete reaction

24. acetyl-CoA:acetylhydrazine N-acetyltransferase, EC 2.3.1.5
   Acetyl-CoA + Acetylhydrazine => CoA + Diacetylhydrazine

25. acetylhydrazine amidohydrolase, EC 3.5.1.-
   H2O + Acetylhydrazine => Acetate + Hydrazine

26. acetyl-CoA:hydrazine N-acetyltransferase, EC 2.3.1.5
   Acetyl-CoA + Hydrazine => CoA + Acetylhydrazine

27. acetylhydrazine,NADPH:oxygen oxidoreductase, EC 1.14.14.-
   NADPH + O2 + H+ + Acetylhydrazine => H2O + NADP + C21758

28. R11905, EC 2.5.1.18
   GSH + C21758 => R-S-Glutathione
   Note: Incomplete reaction

29. isoniazid amidohydrolase, EC 3.1.1.1, 3.5.1.-
   H2O + Isoniazid => Hydrazine + Isonicotinic acid

30. rxn12028, EC 3.1.1.1
   H2O + Irinotecan => SN-38 + 1,4'-Bipiperidine-1'-carboxylic acid

31. rxn11787, EC 2.4.1.17
   UDPglucuronate + SN-38 => UDP + SN-38G

32. SN38 glucuronide glucuronosohydrolase, EC 3.2.1.31
   H2O + SN-38G => Glucuronate + SN-38

33. rxn12029, EC 1.14.14.-
   2 O2 + 2 Reduced flavoprotein + Irinotecan => 2 H2O + 2 Oxidized flavoprotein + Glutaral + NPC

34. rxn12030, EC 3.1.1.1
   H2O + NPC => SN-38 + 4-Amino-1-piperidinecarboxylic acid

35. isoniazid:hydrogen-peroxide oxidoreductase, EC 1.11.1.21, 1.11.2.2
   H2O2 + Isoniazid => 2 H2O + Diimine + C21754

36. R11907
   NAD + C21754 => C21759

37. R11909
   NADP + C21754 => C21760

38. rxn11762
   Azathioprine => Thiopurine + 1-Methyl-4-nitroimidazole
   Note: Incomplete reaction

39. 6-mercaptopurin:oxygen oxidoreductase, EC 1.17.3.2
   2 H2O + 2 O2 + Thiopurine => 2 H2O2 + 6-Thiourate

40. S-adenosyl-L-methionine:6-mercaptopurin S-methyltransferase, EC 2.1.1.67
   S-Adenosyl-L-methionine + Thiopurine => S-Adenosyl-homocysteine + Thiopurine S-methylether

41. 6-methylthiopurine 5'-monophosphate ribonucleotide:diphosphate phospho-D-ribosyltransferase, EC 2.4.2.8
   PRPP + Thiopurine S-methylether => PPi + 6-Methylthioinosine-5'-monophosphate

42. 6-thioinosine 5'-monophosphate:diphosphate phospho-D-ribosyltransferase, EC 2.4.2.8
   PRPP + Thiopurine => PPi + 6-Thioinosine 5'-monophosphate

43. S-adenosyl-L-methionine:6-thioinosine 5'-monophosphate S-methyltransferase, EC 2.1.1.67
   S-Adenosyl-L-methionine + 6-Thioinosine 5'-monophosphate => S-Adenosyl-homocysteine + 6-Methylthioinosine-5'-monophosphate

44. 6-thioinosine 5'-monophosphate:NAD+ oxidoreductase, EC 1.1.1.205
   H2O + NAD + 6-Thioinosine 5'-monophosphate => NADH + H+ + 6-Thioxanthine 5'-monophosphate

45. 6-thioxanthine 5'-monophosphate:L-glutamine amido-ligase (AMP-forming), EC 6.3.5.2
   H2O + ATP + L-Glutamine + 6-Thioxanthine 5'-monophosphate => PPi + AMP + L-Glutamate + 6-Thioguanosine monophosphate

46. rxn12025, EC 2.7.4.-
   ATP + 6-Thioinosine 5'-monophosphate => ADP + 6-Thioinosine-5'-diphosphate

47. rxn12026, EC 2.7.4.-
   ATP + 6-Thioinosine-5'-diphosphate => ADP + 6-Thioinosine-5'-triphosphate

48. inosine triphosphate pyrophosphatase, EC 3.6.1.66
   H2O + 6-Thioinosine-5'-triphosphate => PPi + 6-Thioinosine 5'-monophosphate

49. rxn11781
   Pyruvate + Isoniazid => H2O + Isoniazid pyruvate
   Note: Incomplete reaction

50. rxn11782
   2-Oxoglutarate + Isoniazid => H2O + Isoniazid alpha-ketoglutaric acid
   Note: Incomplete reaction

51. rxn11784, EC 1.14.14.-
   Irinotecan => APC
   Note: Incomplete reaction

52. R11890
   C13252 => 5-FU
   Note: Incomplete reaction